EMBL GEMs Eubacterium ramulus ATCC 29099: Vitamins and Cofactor Biosynthesis
Organism: Eubacterium ramulus ATCC 29099
7 reactions and 5 genes.
The model file names no subsystems; reactions are grouped by the subsystem or pathway that their identifiers have in BiGG, VMH, KEGG or MetaCyc, so a group may be only a fragment of its pathway.

1. Acyl Carrier Protein Synthase (ACPS), EC 3.6.1.-
   CoA + H2O -> 2 H+ + Pantetheine 4'-phosphate + Adenosine 3',5'-bisphosphate  (cytosol)
   Genes: WP_021740239.1

2. Hydroxymethylpyrimidine kinase (CTP) (HMPK2)
   4-Amino-5-hydroxymethyl-2-methylpyrimidine + CTP -> 4-Amino-2-methyl-5-phosphomethylpyrimidine + CDP + H+  (cytosol)
   Genes: WP_021739448.1

3. Hydroxymethylpyrimidine kinase (UTP) (HMPK3)
   4-Amino-5-hydroxymethyl-2-methylpyrimidine + UTP -> 4-Amino-2-methyl-5-phosphomethylpyrimidine + H+ + UDP  (cytosol)
   Genes: WP_021739448.1

4. Hydroxymethylpyrimidine kinase (GTP) (HMPK4)
   4-Amino-5-hydroxymethyl-2-methylpyrimidine + GTP -> 4-Amino-2-methyl-5-phosphomethylpyrimidine + GDP + H+  (cytosol)
   Genes: WP_021739448.1

5. 2C-methyl-D-erythritol 2,4 cyclodiphosphate dehydratase (MECDPDH4)
   2-C-methyl-D-erythritol 2,4-cyclodiphosphate + H+ + Ferredoxin (reduced form 4:2) -> 1-hydroxy-2-methyl-2-(E)-butenyl 4-diphosphate + H2O + Ferredoxin (oxidized form 4:2)  (cytosol)
   Genes: ispG

6. 5,10-methylenetetrahydrofolate reductase (FADH2) (MTHFR), EC 1.7.99.5
   FADH2 + H+ + 5,10-Methylenetetrahydrofolate -> 5-Methyltetrahydrofolate + FAD  (cytosol)
   Genes: ACIRUQ_RS10255

7. Phosphopantothenate-cysteine ligase (PPNCL), EC 6.3.2.5
   D-4'-Phosphopantothenate + CTP + L-Cysteine -> N-((R)-4-Phosphopantothenoyl)-L-cysteine + CDP + H+ + Phosphate  (cytosol)
   Genes: WP_021739920.1

Genes: WP_021740239.1, WP_021739448.1, ispG, ACIRUQ_RS10255, WP_021739920.1